Phenylalanine metabolism in Rhodopseudomonas palustris CGA009
Subsystem of KBase model GCF_000195775.1, a genome-scale metabolic model of Rhodopseudomonas palustris CGA009. It holds 5 reactions and 10 genes.
The model file names no subsystems; reactions are grouped by the subsystem or pathway that their identifiers have in BiGG, VMH, KEGG or MetaCyc, so a group may be only a fragment of its pathway.

reaction | equation | compartment | EC | gene rule | PMID
2-phenylacetamide amidohydrolase | H2O + H+ + 2-Phenylacetamide <=> NH3 + PACT | cytosol | 3.5.1.4 | TX73_RS03100 and TX73_RS17265 and TX73_RS12310 | -
Phenylacetate:CoA ligase | ATP + CoA + PACT => PPi + AMP + 2 H+ + Phenylacetyl-CoA | cytosol | 6.2.1.30 | TX73_RS08795 | -
(S)-3-hydroxyacyl-CoA:NAD+ oxidoreductase | NAD + 4 H+ + (3S)-3-Hydroxyadipyl-CoA <=> NADH + 3-Oxoadipyl-CoA | cytosol | 1.1.1.157, 1.1.1.35 | TX73_RS04220 and TX73_RS17890 and TX73_RS18975 and TX73_RS11745 | -
L-Phenylalanine:2-oxoglutarate aminotransferase | 2-Oxoglutarate + L-Phenylalanine <=> L-Glutamate + Phenylpyruvate | cytosol | 2.6.1.1, 2.6.1.5, 2.6.1.57 | TX73_RS22675 | -
Phenylpyruvate:oxygen oxidoreductase (hydroxylating,decarboxylating) | O2 + Phenylpyruvate => CO2 + 2-Hydroxyphenylacetate | cytosol | 1.13.11.27 | TX73_RS00025 | -

Genes: TX73_RS03100, TX73_RS17265, TX73_RS12310, TX73_RS00025, TX73_RS08795, TX73_RS04220, TX73_RS17890, TX73_RS18975, TX73_RS11745, TX73_RS22675